One subsystem of reduced_model_ZeLa_P6_Bio144 (LewisLabUCSD/iCHO3K), a genome-scale metabolic model of an organism or community that the file does not name: 3 reactions and 1 gene.

1. Lipoprotein Lipase
   hdl (high-density lipoprotein) -> 20 chsterol c + 160 cholesterol ester + hdl-remnant (high-density lipoprotein)  (extracellular space)
   Genes: Lpl

2. Lipoprotein Lipase
   ldl (low-density lipoprotein) -> 680 chsterol c + 1515 cholesterol ester + ldl-remnant (low-density lipoprotein)  (extracellular space)
   Genes: Lpl

3. Protein Degradation
   43 h2o + 43 atp c10h12n5o13p3 + mitoapo-acp -> 3 l-alanine + 3 glycine + l-asparagine + 13 l-aspartate(1-) + 9 l-glutamate(1-) + l-argininium(1+) + 5 l-proline + 43 adp c10h12n5o10p2 + 43 phosphate + 3 l-glutamine + 3 l-serine + l-threonine + l-cysteine + 5 l-methionine + 3 l-phenylalanine + 4 l-tyrosine + 8 l-isoleucine + 10 l-leucine + 7 l-lysinium(1+) + 6 l-valine + l-histidine  (mitochondrion)

Subsystem: PROTEIN DEGRADATION